Murein Biosynthesis in Pantoea dispersa
Subsystem of Pantoea.dispersa_17_model (LanCong07/maize), a genome-scale metabolic model of Pantoea dispersa. It holds 8 reactions and 1 gene.
The model file names no subsystems; reactions are grouped by the subsystem or pathway that their identifiers have in BiGG, VMH, KEGG or MetaCyc, so a group may be only a fragment of its pathway.

- 2 Undecaprenyl-diphospho-N-acetylmuramoyl-(N-acetylglucosamine)-L-ala-D-glu-meso-2,6-diaminopimeloyl-D-ala-D-ala [cytosol] => 2 H+ [cytosol] + Two linked disacharide pentapeptide murein units (uncrosslinked, middle of chain) [periplasm] + 2 Undecaprenyl diphosphate [cytosol]. Murein polymerizing transglycosylase, encoded by bin3_SPAdes_re_assembly_contigs_fa_22. MetaNetX MNXR143249.
- Two linked disacharide pentapeptide murein units (uncrosslinked, middle of chain) => D-Alanine + Two disacharide linked murein units, pentapeptide crosslinked tetrapeptide (A2pm->D-ala) (middle of chain) in the periplasm. Murein crosslinking transpeptidase 1A:(A2pm->D-ala) (periplasm), encoded by bin3_SPAdes_re_assembly_contigs_fa_22. MetaNetX MNXR101426.
- H2O + Two disacharide linked murein units, pentapeptide crosslinked tetrapeptide (A2pm->D-ala) (middle of chain) => D-Alanyl-D-alanine + Two disacharide linked murein units, tripeptide crosslinked tetrapeptide (A2pm->D-ala) (middle of chain) in the periplasm. Murein L,D-carboxypeptidase (murein5px4p) (periplasm) (EC 3.4.17.13), no gene assigned. MetaNetX MNXR143237.
- Two linked disacharide pentapeptide murein units (uncrosslinked, middle of chain) => D-Alanyl-D-alanine + Two disacharide linked murein units, pentapeptide corsslinked tripeptide (A2pm->A2pm) (middle of chain) in the periplasm. Murein crosslinking transpeptidase 1B:(A2pm->A2pm) (periplasm), encoded by bin3_SPAdes_re_assembly_contigs_fa_22. MetaNetX MNXR143204.
- H2O + Two disacharide linked murein units, pentapeptide corsslinked tripeptide (A2pm->A2pm) (middle of chain) => D-Alanyl-D-alanine + Two disacharide linked murein units, tripeptide crosslinked tripeptide (A2pm->A2pm) (middle of chain) in the periplasm. Murein L,D-carboxypeptidase (murein5px3p) (periplasm) (EC 3.4.17.13), no gene assigned. MetaNetX MNXR143241.
- Two linked disacharide pentapeptide murein units (uncrosslinked, middle of chain) [periplasm] + Undecaprenyl-diphospho-N-acetylmuramoyl-(N-acetylglucosamine)-L-ala-D-glu-meso-2,6-diaminopimeloyl-D-ala-D-ala [cytosol] => H+ [cytosol] + Three linked disacharide pentapeptide murein units (uncrosslinked, middle of chain) [periplasm] + Undecaprenyl diphosphate [cytosol]. Murein polymerizing transglycosylase 2 (three linked units), encoded by bin3_SPAdes_re_assembly_contigs_fa_22. MetaNetX MNXR143250.
- Three linked disacharide pentapeptide murein units (uncrosslinked, middle of chain) => 2 D-Alanine + Three disacharide linked murein units (pentapeptide crosslinked tetrapeptide (A2pm->D-ala) tetrapeptide corsslinked tetrapeptide (A2pm->D-ala)) (middle of chain) in the periplasm. Murein crosslinking transpeptidase 1A:(A2pm->D-ala) (periplasm), encoded by bin3_SPAdes_re_assembly_contigs_fa_22. MetaNetX MNXR143205.
- H2O + Three disacharide linked murein units (pentapeptide crosslinked tetrapeptide (A2pm->D-ala) tetrapeptide corsslinked tetrapeptide (A2pm->D-ala)) (middle of chain) => D-Alanine + Three disacharide linked murein units (tetrapeptide crosslinked tetrapeptide (A2pm->D-ala) & tetrapeptide corsslinked tetrapeptide (A2pm->D-ala)) (middle of chain) in the periplasm. Murein D,D-carboxypeptidase (murein5px4px4p) (periplasm) (EC 3.4.16.4), no gene assigned. MetaNetX MNXR143207.